One subsystem of Path2Models BMID000000140642, a genome-scale metabolic model of Rothia dentocariosa (strain ATCC 17931 / CDC X599 / XDIA): 1 reaction and 3 genes.
The model assigns no subsystems; reactions are grouped by the KEGG pathway of their KEGG reaction, so a group may be only a fragment of its pathway. Arrows are two-way because the pipeline did not curate directions.

1. FMNH2:NADP+ oxidoreductase, EC 1.5.1.-, 1.5.1.29, 1.5.1.38, 1.5.1.39
   2 H(+) + flavin mononucleotide + NADPH <=> FMNH2 + NADP(+)  (intracellular)
   Genes: MetaCyc_GHPW_783_MONOMER or MetaCyc_GHPW_786_MONOMER or MetaCyc_GHPW_1894_MONOMER

Subsystem: Butirosin and neomycin biosynthesis